Reactions with no subsystem in Saccharomyces cerevisiae S288C (part 97 of 103)
Subsystem of RBA model of TFA model of The Consensus Genome-Scale Metabolic Model of Yeast (SchubertP/DeleteriousGenes), a genome-scale metabolic model of Saccharomyces cerevisiae S288C. It holds 8844 reactions and 1384 genes.

- macromolecule YPL273W (Q08985) [cytoplasm] + 0.234 fwd efficiency HCYSMT_iso2_enzyme [cytoplasm] → 0.325 compartment density for c [cytoplasm] + 0.325 compartment density for cell [cell]. HCYSMT_iso2_enzyme concentration (µmol), encoded by SAM4 [YPL273W].
- 0.05 Ala-tRNA(Ala) [cytoplasm] + 1.174 GTP [cytoplasm] + 4.109 H2O [cytoplasm] + 0.015 Cys-tRNA(Cys) [cytoplasm] + 0.016 Asp-tRNA(Asp) [cytoplasm] + 0.028 Glu-tRNA(Glu) [cytoplasm] + 0.041 Phe-tRNA(Phe) [cytoplasm] + 0.046 Gly-tRNA(Gly) [cytoplasm] + 0.006 His-tRNA(His) [cytoplasm] + 0.054 Ile-tRNA(Ile) [cytoplasm] + 0.026 Lys-tRNA(Lys) [cytoplasm] + 0.053 Leu-tRNA(Leu) [cytoplasm] + 0.011 Met-tRNA(Met) [cytoplasm] + 0.021 Asn-tRNA(Asn) [cytoplasm] + 0.019 Pro-tRNA(Pro) [cytoplasm] + 0.016 Gln-tRNA(Gln) [cytoplasm] + 0.021 Arg-tRNA(Arg) [cytoplasm] + 0.062 Ser-tRNA(Ser) [cytoplasm] + 0.026 Thr-tRNA(Thr) [cytoplasm] + 0.044 Val-tRNA(Val) [cytoplasm] + 0.01 Trp-tRNA(Trp) [cytoplasm] + 0.022 Tyr-tRNA(Tyr) [cytoplasm] + 2.935 ATP [cytoplasm] + 0.001 GPI anchored protein (1 short and 1 long chain FAs) [endoplasmic reticulum] + 0.002 protein N-glycosylated [cell envelope] → 0.05 tRNA(Ala) [cytoplasm] + 1.174 GDP [cytoplasm] + 4.109 phosphate [cytoplasm] + 4.696 H+ [cytoplasm] + 0.015 tRNA(Cys) [cytoplasm] + 0.016 tRNA(Asp) [cytoplasm] + 0.028 tRNA(Glu) [cytoplasm] + 0.041 tRNA(Phe) [cytoplasm] + 0.046 tRNA(Gly) [cytoplasm] + 0.006 tRNA(His) [cytoplasm] + 0.054 tRNA(Ile) [cytoplasm] + 0.026 tRNA(Lys) [cytoplasm] + 0.053 tRNA(Leu) [cytoplasm] + 0.011 tRNA(Met) [cytoplasm] + 0.021 tRNA(Asn) [cytoplasm] + 0.019 tRNA(Pro) [cytoplasm] + 0.016 tRNA(Gln) [cytoplasm] + 0.021 tRNA(Arg) [cytoplasm] + 0.062 tRNA(Ser) [cytoplasm] + 0.026 tRNA(Thr) [cytoplasm] + 0.044 tRNA(Val) [cytoplasm] + 0.01 tRNA(Trp) [cytoplasm] + 0.022 tRNA(Tyr) [cytoplasm] + 0.587 capacity pm_translation [cytoplasm] + 2.935 ADP [cytoplasm] + 0.02935 capacity pm_folding [cytoplasm] + 0.003 protein [endoplasmic reticulum] + 0.587 capacity pm_secretion [cytoplasm] + macromolecule YPL274W (Q08986) [cell envelope]. production reaction for YPL274W (µmol), no gene assigned.
- macromolecule YPL274W (Q08986) [cell envelope] → 0.587 compartment density for ce [cell envelope] + 0.587 compartment density for cell [cell]. AMETt2_enzyme concentration (µmol), encoded by SAM3 [YPL274W].
- macromolecule YPL274W (Q08986) [cell envelope] → 0.587 compartment density for ce [cell envelope] + 0.587 compartment density for cell [cell]. SPMDt3i_iso6_enzyme concentration (µmol), encoded by SAM3 [YPL274W].
- 0.023 Ala-tRNA(Ala) + 0.474 GTP + 0.711 H2O + 0.001 Cys-tRNA(Cys) + 0.015 Asp-tRNA(Asp) + 0.012 Glu-tRNA(Glu) + 0.015 Phe-tRNA(Phe) + 0.022 Gly-tRNA(Gly) + 0.006 His-tRNA(His) + 0.019 Ile-tRNA(Ile) + 0.019 Lys-tRNA(Lys) + 0.018 Leu-tRNA(Leu) + 0.002 Met-tRNA(Met) + 0.012 Asn-tRNA(Asn) + 0.009 Pro-tRNA(Pro) + 0.001 Gln-tRNA(Gln) + 0.008 Arg-tRNA(Arg) + 0.015 Ser-tRNA(Ser) + 0.016 Thr-tRNA(Thr) + 0.012 Val-tRNA(Val) + 0.002 Trp-tRNA(Trp) + 0.01 Tyr-tRNA(Tyr) + 0.237 ATP → 0.023 tRNA(Ala) + 0.474 GDP + 0.711 phosphate + 0.948 H+ + 0.001 tRNA(Cys) + 0.015 tRNA(Asp) + 0.012 tRNA(Glu) + 0.015 tRNA(Phe) + 0.022 tRNA(Gly) + 0.006 tRNA(His) + 0.019 tRNA(Ile) + 0.019 tRNA(Lys) + 0.018 tRNA(Leu) + 0.002 tRNA(Met) + 0.012 tRNA(Asn) + 0.009 tRNA(Pro) + 0.001 tRNA(Gln) + 0.008 tRNA(Arg) + 0.015 tRNA(Ser) + 0.016 tRNA(Thr) + 0.012 tRNA(Val) + 0.002 tRNA(Trp) + 0.01 tRNA(Tyr) + 0.237 capacity pm_translation + 0.237 ADP + 0.01185 capacity pm_folding + macromolecule YPL280W (Q08992) in the cytoplasm. production reaction for YPL280W (µmol), no gene assigned.
- macromolecule YPL280W (Q08992) [cytoplasm] + 6.318 fwd efficiency GLYOX3_iso4_enzyme [cytoplasm] + 6.318 rev efficiency GLYOX3_iso4_enzyme [cytoplasm] → 0.237 compartment density for c [cytoplasm] + 0.237 compartment density for cell [cell]. GLYOX3_iso4_enzyme concentration (µmol), encoded by HSP32 [YPL280W].
- 0.046 Ala-tRNA(Ala) + 0.874 GTP + 1.311 H2O + 0.007 Cys-tRNA(Cys) + 0.026 Asp-tRNA(Asp) + 0.032 Glu-tRNA(Glu) + 0.012 Phe-tRNA(Phe) + 0.038 Gly-tRNA(Gly) + 0.01 His-tRNA(His) + 0.033 Ile-tRNA(Ile) + 0.025 Lys-tRNA(Lys) + 0.037 Leu-tRNA(Leu) + 0.008 Met-tRNA(Met) + 0.021 Asn-tRNA(Asn) + 0.016 Pro-tRNA(Pro) + 0.011 Gln-tRNA(Gln) + 0.017 Arg-tRNA(Arg) + 0.032 Ser-tRNA(Ser) + 0.019 Thr-tRNA(Thr) + 0.028 Val-tRNA(Val) + 0.005 Trp-tRNA(Trp) + 0.014 Tyr-tRNA(Tyr) + 0.001 Mg(2+) + 0.437 ATP → 0.046 tRNA(Ala) + 0.874 GDP + 1.311 phosphate + 1.748 H+ + 0.007 tRNA(Cys) + 0.026 tRNA(Asp) + 0.032 tRNA(Glu) + 0.012 tRNA(Phe) + 0.038 tRNA(Gly) + 0.01 tRNA(His) + 0.033 tRNA(Ile) + 0.025 tRNA(Lys) + 0.037 tRNA(Leu) + 0.008 tRNA(Met) + 0.021 tRNA(Asn) + 0.016 tRNA(Pro) + 0.011 tRNA(Gln) + 0.017 tRNA(Arg) + 0.032 tRNA(Ser) + 0.019 tRNA(Thr) + 0.028 tRNA(Val) + 0.005 tRNA(Trp) + 0.014 tRNA(Tyr) + 0.437 capacity pm_translation + 0.437 ADP + 0.02185 capacity pm_folding + macromolecule YPL281C (P0CX11) in the cytoplasm. production reaction for YPL281C (µmol), no gene assigned.
- macromolecule YPL281C (P0CX11) [cytoplasm] + 98.3863 fwd efficiency ENO_iso5_enzyme [cytoplasm] + 98.3863 rev efficiency ENO_iso5_enzyme [cytoplasm] → 0.437 compartment density for c [cytoplasm] + 0.437 compartment density for cell [cell]. ENO_iso5_enzyme concentration (µmol), encoded by ERR2 [YPL281C].
- 0.028 Ala-tRNA(Ala) [cytoplasm] + 0.972 GTP [cytoplasm] + 1.944 H2O [cytoplasm] + 0.007 Cys-tRNA(Cys) [cytoplasm] + 0.016 Asp-tRNA(Asp) [cytoplasm] + 0.027 Glu-tRNA(Glu) [cytoplasm] + 0.019 Phe-tRNA(Phe) [cytoplasm] + 0.04 Gly-tRNA(Gly) [cytoplasm] + 0.013 His-tRNA(His) [cytoplasm] + 0.032 Ile-tRNA(Ile) [cytoplasm] + 0.028 Lys-tRNA(Lys) [cytoplasm] + 0.063 Leu-tRNA(Leu) [cytoplasm] + 0.016 Met-tRNA(Met) [cytoplasm] + 0.029 Asn-tRNA(Asn) [cytoplasm] + 0.024 Pro-tRNA(Pro) [cytoplasm] + 0.017 Gln-tRNA(Gln) [cytoplasm] + 0.021 Arg-tRNA(Arg) [cytoplasm] + 0.041 Ser-tRNA(Ser) [cytoplasm] + 0.026 Thr-tRNA(Thr) [cytoplasm] + 0.021 Val-tRNA(Val) [cytoplasm] + 0.006 Trp-tRNA(Trp) [cytoplasm] + 0.012 Tyr-tRNA(Tyr) [cytoplasm] + 0.972 ATP [cytoplasm] + 0.486 ATP [mitochondrion] + 0.486 H2O [mitochondrion] → 0.028 tRNA(Ala) [cytoplasm] + 0.972 GDP [cytoplasm] + 1.944 phosphate [cytoplasm] + 2.43 H+ [cytoplasm] + 0.007 tRNA(Cys) [cytoplasm] + 0.016 tRNA(Asp) [cytoplasm] + 0.027 tRNA(Glu) [cytoplasm] + 0.019 tRNA(Phe) [cytoplasm] + 0.04 tRNA(Gly) [cytoplasm] + 0.013 tRNA(His) [cytoplasm] + 0.032 tRNA(Ile) [cytoplasm] + 0.028 tRNA(Lys) [cytoplasm] + 0.063 tRNA(Leu) [cytoplasm] + 0.016 tRNA(Met) [cytoplasm] + 0.029 tRNA(Asn) [cytoplasm] + 0.024 tRNA(Pro) [cytoplasm] + 0.017 tRNA(Gln) [cytoplasm] + 0.021 tRNA(Arg) [cytoplasm] + 0.041 tRNA(Ser) [cytoplasm] + 0.026 tRNA(Thr) [cytoplasm] + 0.021 tRNA(Val) [cytoplasm] + 0.006 tRNA(Trp) [cytoplasm] + 0.012 tRNA(Tyr) [cytoplasm] + 0.486 capacity pm_translation [cytoplasm] + 0.972 ADP [cytoplasm] + 0.0243 capacity pm_folding [cytoplasm] + 0.0243 capacity pm_tom_translocation [cytoplasm] + 0.486 ADP [mitochondrion] + 0.486 phosphate [mitochondrion] + 0.486 H+ [mitochondrion] + 0.0243 capacity pm_tim23_translocation [cytoplasm] + macromolecule YPR001W (P43635) [mitochondrion]. production reaction for YPR001W (µmol), no gene assigned.
- macromolecule YPR001W (P43635) [mitochondrion] + 25.7414 fwd efficiency CSm_iso2_enzyme [cytoplasm] → 0.486 compartment density for m [mitochondrion] + 0.486 compartment density for cell [cell]. CSm_iso2_enzyme concentration (µmol), encoded by CIT3 [YPR001W].
- macromolecule YPR001W (P43635) [mitochondrion] + 25.92 fwd efficiency MCITSm_enzyme [cytoplasm] → 0.486 compartment density for m [mitochondrion] + 0.486 compartment density for cell [cell]. MCITSm_enzyme concentration (µmol), encoded by CIT3 [YPR001W].
- 0.046 Ala-tRNA(Ala) [cytoplasm] + 1.032 GTP [cytoplasm] + 2.064 H2O [cytoplasm] + 0.006 Cys-tRNA(Cys) [cytoplasm] + 0.031 Asp-tRNA(Asp) [cytoplasm] + 0.023 Glu-tRNA(Glu) [cytoplasm] + 0.022 Phe-tRNA(Phe) [cytoplasm] + 0.03 Gly-tRNA(Gly) [cytoplasm] + 0.014 His-tRNA(His) [cytoplasm] + 0.035 Ile-tRNA(Ile) [cytoplasm] + 0.044 Lys-tRNA(Lys) [cytoplasm] + 0.051 Leu-tRNA(Leu) [cytoplasm] + 0.012 Met-tRNA(Met) [cytoplasm] + 0.027 Asn-tRNA(Asn) [cytoplasm] + 0.02 Pro-tRNA(Pro) [cytoplasm] + 0.019 Gln-tRNA(Gln) [cytoplasm] + 0.022 Arg-tRNA(Arg) [cytoplasm] + 0.029 Ser-tRNA(Ser) [cytoplasm] + 0.028 Thr-tRNA(Thr) [cytoplasm] + 0.035 Val-tRNA(Val) [cytoplasm] + 0.005 Trp-tRNA(Trp) [cytoplasm] + 0.017 Tyr-tRNA(Tyr) [cytoplasm] + 1.032 ATP [cytoplasm] + 0.516 ATP [mitochondrion] + 0.516 H2O [mitochondrion] → 0.046 tRNA(Ala) [cytoplasm] + 1.032 GDP [cytoplasm] + 2.064 phosphate [cytoplasm] + 2.58 H+ [cytoplasm] + 0.006 tRNA(Cys) [cytoplasm] + 0.031 tRNA(Asp) [cytoplasm] + 0.023 tRNA(Glu) [cytoplasm] + 0.022 tRNA(Phe) [cytoplasm] + 0.03 tRNA(Gly) [cytoplasm] + 0.014 tRNA(His) [cytoplasm] + 0.035 tRNA(Ile) [cytoplasm] + 0.044 tRNA(Lys) [cytoplasm] + 0.051 tRNA(Leu) [cytoplasm] + 0.012 tRNA(Met) [cytoplasm] + 0.027 tRNA(Asn) [cytoplasm] + 0.02 tRNA(Pro) [cytoplasm] + 0.019 tRNA(Gln) [cytoplasm] + 0.022 tRNA(Arg) [cytoplasm] + 0.029 tRNA(Ser) [cytoplasm] + 0.028 tRNA(Thr) [cytoplasm] + 0.035 tRNA(Val) [cytoplasm] + 0.005 tRNA(Trp) [cytoplasm] + 0.017 tRNA(Tyr) [cytoplasm] + 0.516 capacity pm_translation [cytoplasm] + 1.032 ADP [cytoplasm] + 0.0258 capacity pm_folding [cytoplasm] + 0.0258 capacity pm_tom_translocation [cytoplasm] + 0.516 ADP [mitochondrion] + 0.516 phosphate [mitochondrion] + 0.516 H+ [mitochondrion] + 0.0258 capacity pm_tim23_translocation [cytoplasm] + macromolecule YPR002W (Q12428) [mitochondrion]. production reaction for YPR002W (µmol), no gene assigned.
- macromolecule YPR002W (Q12428) [mitochondrion] + 41.526 fwd efficiency ACONT3m_enzyme [cytoplasm] + 41.526 rev efficiency ACONT3m_enzyme [cytoplasm] → 0.516 compartment density for m [mitochondrion] + 0.516 compartment density for cell [cell]. ACONT3m_enzyme concentration (µmol), encoded by PDH1 [YPR002W].
- 0.038 Ala-tRNA(Ala) [cytoplasm] + 1.508 GTP [cytoplasm] + 2.262 H2O [cytoplasm] + 0.011 Cys-tRNA(Cys) [cytoplasm] + 0.031 Asp-tRNA(Asp) [cytoplasm] + 0.03 Glu-tRNA(Glu) [cytoplasm] + 0.046 Phe-tRNA(Phe) [cytoplasm] + 0.047 Gly-tRNA(Gly) [cytoplasm] + 0.011 His-tRNA(His) [cytoplasm] + 0.07 Ile-tRNA(Ile) [cytoplasm] + 0.033 Lys-tRNA(Lys) [cytoplasm] + 0.075 Leu-tRNA(Leu) [cytoplasm] + 0.019 Met-tRNA(Met) [cytoplasm] + 0.053 Asn-tRNA(Asn) [cytoplasm] + 0.03 Pro-tRNA(Pro) [cytoplasm] + 0.012 Gln-tRNA(Gln) [cytoplasm] + 0.034 Arg-tRNA(Arg) [cytoplasm] + 0.085 Ser-tRNA(Ser) [cytoplasm] + 0.049 Thr-tRNA(Thr) [cytoplasm] + 0.051 Val-tRNA(Val) [cytoplasm] + 0.002 Trp-tRNA(Trp) [cytoplasm] + 0.027 Tyr-tRNA(Tyr) [cytoplasm] + 0.754 ATP [cytoplasm] → 0.038 tRNA(Ala) [cytoplasm] + 1.508 GDP [cytoplasm] + 2.262 phosphate [cytoplasm] + 3.016 H+ [cytoplasm] + 0.011 tRNA(Cys) [cytoplasm] + 0.031 tRNA(Asp) [cytoplasm] + 0.03 tRNA(Glu) [cytoplasm] + 0.046 tRNA(Phe) [cytoplasm] + 0.047 tRNA(Gly) [cytoplasm] + 0.011 tRNA(His) [cytoplasm] + 0.07 tRNA(Ile) [cytoplasm] + 0.033 tRNA(Lys) [cytoplasm] + 0.075 tRNA(Leu) [cytoplasm] + 0.019 tRNA(Met) [cytoplasm] + 0.053 tRNA(Asn) [cytoplasm] + 0.03 tRNA(Pro) [cytoplasm] + 0.012 tRNA(Gln) [cytoplasm] + 0.034 tRNA(Arg) [cytoplasm] + 0.085 tRNA(Ser) [cytoplasm] + 0.049 tRNA(Thr) [cytoplasm] + 0.051 tRNA(Val) [cytoplasm] + 0.002 tRNA(Trp) [cytoplasm] + 0.027 tRNA(Tyr) [cytoplasm] + 0.754 capacity pm_translation [cytoplasm] + 0.754 ADP [cytoplasm] + 0.0377 capacity pm_folding [cytoplasm] + macromolecule YPR003C (P53394) [endoplasmic reticulum]. production reaction for YPR003C (µmol), no gene assigned.
- macromolecule YPR003C (P53394) [endoplasmic reticulum] + 45 fwd efficiency HMR_9626_enzyme [cytoplasm] + 45 rev efficiency HMR_9626_enzyme [cytoplasm] → 0.754 compartment density for er [endoplasmic reticulum] + 0.754 compartment density for cell [cell]. HMR_9626_enzyme concentration (µmol), encoded by YPR003C.
- 0.04 Ala-tRNA(Ala) [cytoplasm] + 1.15 GTP [cytoplasm] + 2.3 H2O [cytoplasm] + 0.006 Cys-tRNA(Cys) [cytoplasm] + 0.031 Asp-tRNA(Asp) [cytoplasm] + 0.041 Glu-tRNA(Glu) [cytoplasm] + 0.029 Phe-tRNA(Phe) [cytoplasm] + 0.032 Gly-tRNA(Gly) [cytoplasm] + 0.013 His-tRNA(His) [cytoplasm] + 0.028 Ile-tRNA(Ile) [cytoplasm] + 0.046 Lys-tRNA(Lys) [cytoplasm] + 0.05 Leu-tRNA(Leu) [cytoplasm] + 0.017 Met-tRNA(Met) [cytoplasm] + 0.024 Asn-tRNA(Asn) [cytoplasm] + 0.021 Pro-tRNA(Pro) [cytoplasm] + 0.019 Gln-tRNA(Gln) [cytoplasm] + 0.026 Arg-tRNA(Arg) [cytoplasm] + 0.056 Ser-tRNA(Ser) [cytoplasm] + 0.035 Thr-tRNA(Thr) [cytoplasm] + 0.033 Val-tRNA(Val) [cytoplasm] + 0.012 Trp-tRNA(Trp) [cytoplasm] + 0.016 Tyr-tRNA(Tyr) [cytoplasm] + 1.15 ATP [cytoplasm] + 0.575 ATP [mitochondrion] + 0.575 H2O [mitochondrion] → 0.04 tRNA(Ala) [cytoplasm] + 1.15 GDP [cytoplasm] + 2.3 phosphate [cytoplasm] + 2.875 H+ [cytoplasm] + 0.006 tRNA(Cys) [cytoplasm] + 0.031 tRNA(Asp) [cytoplasm] + 0.041 tRNA(Glu) [cytoplasm] + 0.029 tRNA(Phe) [cytoplasm] + 0.032 tRNA(Gly) [cytoplasm] + 0.013 tRNA(His) [cytoplasm] + 0.028 tRNA(Ile) [cytoplasm] + 0.046 tRNA(Lys) [cytoplasm] + 0.05 tRNA(Leu) [cytoplasm] + 0.017 tRNA(Met) [cytoplasm] + 0.024 tRNA(Asn) [cytoplasm] + 0.021 tRNA(Pro) [cytoplasm] + 0.019 tRNA(Gln) [cytoplasm] + 0.026 tRNA(Arg) [cytoplasm] + 0.056 tRNA(Ser) [cytoplasm] + 0.035 tRNA(Thr) [cytoplasm] + 0.033 tRNA(Val) [cytoplasm] + 0.012 tRNA(Trp) [cytoplasm] + 0.016 tRNA(Tyr) [cytoplasm] + 0.575 capacity pm_translation [cytoplasm] + 1.15 ADP [cytoplasm] + 0.02875 capacity pm_folding [cytoplasm] + 0.02875 capacity pm_tom_translocation [cytoplasm] + 0.575 ADP [mitochondrion] + 0.575 phosphate [mitochondrion] + 0.575 H+ [mitochondrion] + 0.02875 capacity pm_tim23_translocation [cytoplasm] + macromolecule YPR006C (Q12031) [mitochondrion]. production reaction for YPR006C (µmol), no gene assigned.
- macromolecule YPR006C (Q12031) [mitochondrion] + 80.478 fwd efficiency MCITL2m_enzyme [cytoplasm] → 0.575 compartment density for m [mitochondrion] + 0.575 compartment density for cell [cell]. MCITL2m_enzyme concentration (µmol), encoded by ICL2 [YPR006C].
- 0.05 Ala-tRNA(Ala) [cytoplasm] + 2.406 GTP [cytoplasm] + 3.609 H2O [cytoplasm] + 0.018 Cys-tRNA(Cys) [cytoplasm] + 0.071 Asp-tRNA(Asp) [cytoplasm] + 0.067 Glu-tRNA(Glu) [cytoplasm] + 0.052 Phe-tRNA(Phe) [cytoplasm] + 0.1 Gly-tRNA(Gly) [cytoplasm] + 0.03 His-tRNA(His) [cytoplasm] + 0.078 Ile-tRNA(Ile) [cytoplasm] + 0.067 Lys-tRNA(Lys) [cytoplasm] + 0.103 Leu-tRNA(Leu) [cytoplasm] + 0.034 Met-tRNA(Met) [cytoplasm] + 0.058 Asn-tRNA(Asn) [cytoplasm] + 0.061 Pro-tRNA(Pro) [cytoplasm] + 0.059 Gln-tRNA(Gln) [cytoplasm] + 0.072 Arg-tRNA(Arg) [cytoplasm] + 0.086 Ser-tRNA(Ser) [cytoplasm] + 0.058 Thr-tRNA(Thr) [cytoplasm] + 0.08 Val-tRNA(Val) [cytoplasm] + 0.01 Trp-tRNA(Trp) [cytoplasm] + 0.049 Tyr-tRNA(Tyr) [cytoplasm] + 1.203 ATP [cytoplasm] → 0.05 tRNA(Ala) [cytoplasm] + 2.406 GDP [cytoplasm] + 3.609 phosphate [cytoplasm] + 4.812 H+ [cytoplasm] + 0.018 tRNA(Cys) [cytoplasm] + 0.071 tRNA(Asp) [cytoplasm] + 0.067 tRNA(Glu) [cytoplasm] + 0.052 tRNA(Phe) [cytoplasm] + 0.1 tRNA(Gly) [cytoplasm] + 0.03 tRNA(His) [cytoplasm] + 0.078 tRNA(Ile) [cytoplasm] + 0.067 tRNA(Lys) [cytoplasm] + 0.103 tRNA(Leu) [cytoplasm] + 0.034 tRNA(Met) [cytoplasm] + 0.058 tRNA(Asn) [cytoplasm] + 0.061 tRNA(Pro) [cytoplasm] + 0.059 tRNA(Gln) [cytoplasm] + 0.072 tRNA(Arg) [cytoplasm] + 0.086 tRNA(Ser) [cytoplasm] + 0.058 tRNA(Thr) [cytoplasm] + 0.08 tRNA(Val) [cytoplasm] + 0.01 tRNA(Trp) [cytoplasm] + 0.049 tRNA(Tyr) [cytoplasm] + 1.203 capacity pm_translation [cytoplasm] + 1.203 ADP [cytoplasm] + 0.06015 capacity pm_folding [cytoplasm] + macromolecule YPR010C (P22138) [nucleus]. production reaction for YPR010C (µmol), no gene assigned.
- 0.022 Ala-tRNA(Ala) [cytoplasm] + 0.652 GTP [cytoplasm] + 1.304 H2O [cytoplasm] + 0.005 Cys-tRNA(Cys) [cytoplasm] + 0.007 Asp-tRNA(Asp) [cytoplasm] + 0.014 Glu-tRNA(Glu) [cytoplasm] + 0.015 Phe-tRNA(Phe) [cytoplasm] + 0.03 Gly-tRNA(Gly) [cytoplasm] + 0.002 His-tRNA(His) [cytoplasm] + 0.015 Ile-tRNA(Ile) [cytoplasm] + 0.015 Lys-tRNA(Lys) [cytoplasm] + 0.035 Leu-tRNA(Leu) [cytoplasm] + 0.002 Met-tRNA(Met) [cytoplasm] + 0.017 Asn-tRNA(Asn) [cytoplasm] + 0.011 Pro-tRNA(Pro) [cytoplasm] + 0.015 Gln-tRNA(Gln) [cytoplasm] + 0.019 Arg-tRNA(Arg) [cytoplasm] + 0.03 Ser-tRNA(Ser) [cytoplasm] + 0.018 Thr-tRNA(Thr) [cytoplasm] + 0.033 Val-tRNA(Val) [cytoplasm] + 0.006 Trp-tRNA(Trp) [cytoplasm] + 0.015 Tyr-tRNA(Tyr) [cytoplasm] + 0.652 ATP [cytoplasm] + 0.326 ATP [mitochondrion] + 0.326 H2O [mitochondrion] → 0.022 tRNA(Ala) [cytoplasm] + 0.652 GDP [cytoplasm] + 1.304 phosphate [cytoplasm] + 1.63 H+ [cytoplasm] + 0.005 tRNA(Cys) [cytoplasm] + 0.007 tRNA(Asp) [cytoplasm] + 0.014 tRNA(Glu) [cytoplasm] + 0.015 tRNA(Phe) [cytoplasm] + 0.03 tRNA(Gly) [cytoplasm] + 0.002 tRNA(His) [cytoplasm] + 0.015 tRNA(Ile) [cytoplasm] + 0.015 tRNA(Lys) [cytoplasm] + 0.035 tRNA(Leu) [cytoplasm] + 0.002 tRNA(Met) [cytoplasm] + 0.017 tRNA(Asn) [cytoplasm] + 0.011 tRNA(Pro) [cytoplasm] + 0.015 tRNA(Gln) [cytoplasm] + 0.019 tRNA(Arg) [cytoplasm] + 0.03 tRNA(Ser) [cytoplasm] + 0.018 tRNA(Thr) [cytoplasm] + 0.033 tRNA(Val) [cytoplasm] + 0.006 tRNA(Trp) [cytoplasm] + 0.015 tRNA(Tyr) [cytoplasm] + 0.326 capacity pm_translation [cytoplasm] + 0.652 ADP [cytoplasm] + 0.0163 capacity pm_folding [cytoplasm] + 0.0163 capacity pm_tom_translocation [cytoplasm] + 0.326 ADP [mitochondrion] + 0.326 phosphate [mitochondrion] + 0.326 H+ [mitochondrion] + 0.0163 capacity pm_tim22_translocation [cytoplasm] + macromolecule YPR011C (Q12251) [mitochondrial membrane]. production reaction for YPR011C (µmol), no gene assigned.
- macromolecule YPR011C (Q12251) [mitochondrial membrane] + 45 fwd efficiency PAPtm_enzyme [cytoplasm] + 45 rev efficiency PAPtm_enzyme [cytoplasm] → 0.326 compartment density for mm [mitochondrial membrane] + 0.326 compartment density for cell [cell]. PAPtm_enzyme concentration (µmol), encoded by MRX21 [YPR011C].
- 0.006 Ala-tRNA(Ala) [cytoplasm] + 0.23 GTP [cytoplasm] + 0.46 H2O [cytoplasm] + 0.001 Cys-tRNA(Cys) [cytoplasm] + 0.005 Glu-tRNA(Glu) [cytoplasm] + 0.003 Phe-tRNA(Phe) [cytoplasm] + 0.01 Gly-tRNA(Gly) [cytoplasm] + 0.002 His-tRNA(His) [cytoplasm] + 0.008 Ile-tRNA(Ile) [cytoplasm] + 0.013 Lys-tRNA(Lys) [cytoplasm] + 0.016 Leu-tRNA(Leu) [cytoplasm] + 0.001 Met-tRNA(Met) [cytoplasm] + 0.006 Asn-tRNA(Asn) [cytoplasm] + 0.003 Pro-tRNA(Pro) [cytoplasm] + 0.007 Gln-tRNA(Gln) [cytoplasm] + 0.003 Arg-tRNA(Arg) [cytoplasm] + 0.011 Ser-tRNA(Ser) [cytoplasm] + 0.003 Thr-tRNA(Thr) [cytoplasm] + 0.007 Val-tRNA(Val) [cytoplasm] + 0.01 Tyr-tRNA(Tyr) [cytoplasm] + 0.23 ATP [cytoplasm] + 0.115 ATP [mitochondrion] + 0.115 H2O [mitochondrion] → 0.006 tRNA(Ala) [cytoplasm] + 0.23 GDP [cytoplasm] + 0.46 phosphate [cytoplasm] + 0.575 H+ [cytoplasm] + 0.001 tRNA(Cys) [cytoplasm] + 0.005 tRNA(Glu) [cytoplasm] + 0.003 tRNA(Phe) [cytoplasm] + 0.01 tRNA(Gly) [cytoplasm] + 0.002 tRNA(His) [cytoplasm] + 0.008 tRNA(Ile) [cytoplasm] + 0.013 tRNA(Lys) [cytoplasm] + 0.016 tRNA(Leu) [cytoplasm] + 0.001 tRNA(Met) [cytoplasm] + 0.006 tRNA(Asn) [cytoplasm] + 0.003 tRNA(Pro) [cytoplasm] + 0.007 tRNA(Gln) [cytoplasm] + 0.003 tRNA(Arg) [cytoplasm] + 0.011 tRNA(Ser) [cytoplasm] + 0.003 tRNA(Thr) [cytoplasm] + 0.007 tRNA(Val) [cytoplasm] + 0.01 tRNA(Tyr) [cytoplasm] + 0.115 capacity pm_translation [cytoplasm] + 0.23 ADP [cytoplasm] + 0.00575 capacity pm_folding [cytoplasm] + 0.00575 capacity pm_tom_translocation [cytoplasm] + 0.115 ADP [mitochondrion] + 0.115 phosphate [mitochondrion] + 0.115 H+ [mitochondrion] + 0.00575 capacity pm_tim22_translocation [cytoplasm] + macromolecule YPR020W (Q12233) [mitochondrial membrane]. production reaction for YPR020W (µmol), no gene assigned.
- 0.042 Ala-tRNA(Ala) [cytoplasm] + 1.804 GTP [cytoplasm] + 3.608 H2O [cytoplasm] + 0.008 Cys-tRNA(Cys) [cytoplasm] + 0.067 Asp-tRNA(Asp) [cytoplasm] + 0.045 Glu-tRNA(Glu) [cytoplasm] + 0.067 Phe-tRNA(Phe) [cytoplasm] + 0.044 Gly-tRNA(Gly) [cytoplasm] + 0.018 His-tRNA(His) [cytoplasm] + 0.064 Ile-tRNA(Ile) [cytoplasm] + 0.074 Lys-tRNA(Lys) [cytoplasm] + 0.098 Leu-tRNA(Leu) [cytoplasm] + 0.012 Met-tRNA(Met) [cytoplasm] + 0.076 Asn-tRNA(Asn) [cytoplasm] + 0.023 Pro-tRNA(Pro) [cytoplasm] + 0.038 Gln-tRNA(Gln) [cytoplasm] + 0.041 Arg-tRNA(Arg) [cytoplasm] + 0.068 Ser-tRNA(Ser) [cytoplasm] + 0.038 Thr-tRNA(Thr) [cytoplasm] + 0.034 Val-tRNA(Val) [cytoplasm] + 0.003 Trp-tRNA(Trp) [cytoplasm] + 0.042 Tyr-tRNA(Tyr) [cytoplasm] + 1.804 ATP [cytoplasm] + 0.902 ATP [mitochondrion] + 0.902 H2O [mitochondrion] → 0.042 tRNA(Ala) [cytoplasm] + 1.804 GDP [cytoplasm] + 3.608 phosphate [cytoplasm] + 4.51 H+ [cytoplasm] + 0.008 tRNA(Cys) [cytoplasm] + 0.067 tRNA(Asp) [cytoplasm] + 0.045 tRNA(Glu) [cytoplasm] + 0.067 tRNA(Phe) [cytoplasm] + 0.044 tRNA(Gly) [cytoplasm] + 0.018 tRNA(His) [cytoplasm] + 0.064 tRNA(Ile) [cytoplasm] + 0.074 tRNA(Lys) [cytoplasm] + 0.098 tRNA(Leu) [cytoplasm] + 0.012 tRNA(Met) [cytoplasm] + 0.076 tRNA(Asn) [cytoplasm] + 0.023 tRNA(Pro) [cytoplasm] + 0.038 tRNA(Gln) [cytoplasm] + 0.041 tRNA(Arg) [cytoplasm] + 0.068 tRNA(Ser) [cytoplasm] + 0.038 tRNA(Thr) [cytoplasm] + 0.034 tRNA(Val) [cytoplasm] + 0.003 tRNA(Trp) [cytoplasm] + 0.042 tRNA(Tyr) [cytoplasm] + 0.902 capacity pm_translation [cytoplasm] + 1.804 ADP [cytoplasm] + 0.0451 capacity pm_folding [cytoplasm] + 0.0451 capacity pm_tom_translocation [cytoplasm] + 0.902 ADP [mitochondrion] + 0.902 phosphate [mitochondrion] + 0.902 H+ [mitochondrion] + 0.0451 capacity pm_tim22_translocation [cytoplasm] + macromolecule YPR021C (Q12482) [mitochondrial membrane]. production reaction for YPR021C (µmol), no gene assigned.
- macromolecule YPR021C (Q12482) [mitochondrial membrane] + 316.704 fwd efficiency GLUtm_iso2_enzyme [cytoplasm] → 0.902 compartment density for mm [mitochondrial membrane] + 0.902 compartment density for cell [cell]. GLUtm_iso2_enzyme concentration (µmol), encoded by AGC1 [YPR021C].
- macromolecule YPR021C (Q12482) [mitochondrial membrane] + 45 fwd efficiency ASPGLU2m_enzyme [cytoplasm] → 0.902 compartment density for mm [mitochondrial membrane] + 0.902 compartment density for cell [cell]. ASPGLU2m_enzyme concentration (µmol), encoded by AGC1 [YPR021C].
- 0.068 Ala-tRNA(Ala) [cytoplasm] + 2.422 GTP [cytoplasm] + 3.633 H2O [cytoplasm] + 0.005 Cys-tRNA(Cys) [cytoplasm] + 0.084 Asp-tRNA(Asp) [cytoplasm] + 0.058 Glu-tRNA(Glu) [cytoplasm] + 0.049 Phe-tRNA(Phe) [cytoplasm] + 0.066 Gly-tRNA(Gly) [cytoplasm] + 0.027 His-tRNA(His) [cytoplasm] + 0.086 Ile-tRNA(Ile) [cytoplasm] + 0.061 Lys-tRNA(Lys) [cytoplasm] + 0.12 Leu-tRNA(Leu) [cytoplasm] + 0.021 Met-tRNA(Met) [cytoplasm] + 0.112 Asn-tRNA(Asn) [cytoplasm] + 0.057 Pro-tRNA(Pro) [cytoplasm] + 0.037 Gln-tRNA(Gln) [cytoplasm] + 0.044 Arg-tRNA(Arg) [cytoplasm] + 0.106 Ser-tRNA(Ser) [cytoplasm] + 0.064 Thr-tRNA(Thr) [cytoplasm] + 0.063 Val-tRNA(Val) [cytoplasm] + 0.018 Trp-tRNA(Trp) [cytoplasm] + 0.065 Tyr-tRNA(Tyr) [cytoplasm] + 1.211 ATP [cytoplasm] → 0.068 tRNA(Ala) [cytoplasm] + 2.422 GDP [cytoplasm] + 3.633 phosphate [cytoplasm] + 4.844 H+ [cytoplasm] + 0.005 tRNA(Cys) [cytoplasm] + 0.084 tRNA(Asp) [cytoplasm] + 0.058 tRNA(Glu) [cytoplasm] + 0.049 tRNA(Phe) [cytoplasm] + 0.066 tRNA(Gly) [cytoplasm] + 0.027 tRNA(His) [cytoplasm] + 0.086 tRNA(Ile) [cytoplasm] + 0.061 tRNA(Lys) [cytoplasm] + 0.12 tRNA(Leu) [cytoplasm] + 0.021 tRNA(Met) [cytoplasm] + 0.112 tRNA(Asn) [cytoplasm] + 0.057 tRNA(Pro) [cytoplasm] + 0.037 tRNA(Gln) [cytoplasm] + 0.044 tRNA(Arg) [cytoplasm] + 0.106 tRNA(Ser) [cytoplasm] + 0.064 tRNA(Thr) [cytoplasm] + 0.063 tRNA(Val) [cytoplasm] + 0.018 tRNA(Trp) [cytoplasm] + 0.065 tRNA(Tyr) [cytoplasm] + 1.211 capacity pm_translation [cytoplasm] + 1.211 ADP [cytoplasm] + 0.06055 capacity pm_folding [cytoplasm] + macromolecule YPR026W (P48016) [vacuole]. production reaction for YPR026W (µmol), no gene assigned.
- macromolecule YPR026W (P48016) [vacuole] + 16.29 fwd efficiency TREHv_iso2_enzyme [cytoplasm] → 1.211 compartment density for v [vacuole] + 1.211 compartment density for cell [cell]. TREHv_iso2_enzyme concentration (µmol), encoded by ATH1 [YPR026W].
- 0.052 Ala-tRNA(Ala) + 1.092 GTP + 1.638 H2O + 0.005 Cys-tRNA(Cys) + 0.035 Asp-tRNA(Asp) + 0.04 Glu-tRNA(Glu) + 0.02 Phe-tRNA(Phe) + 0.04 Gly-tRNA(Gly) + 0.006 His-tRNA(His) + 0.039 Ile-tRNA(Ile) + 0.054 Lys-tRNA(Lys) + 0.044 Leu-tRNA(Leu) + 0.012 Met-tRNA(Met) + 0.016 Asn-tRNA(Asn) + 0.015 Pro-tRNA(Pro) + 0.016 Gln-tRNA(Gln) + 0.022 Arg-tRNA(Arg) + 0.046 Ser-tRNA(Ser) + 0.028 Thr-tRNA(Thr) + 0.035 Val-tRNA(Val) + 0.004 Trp-tRNA(Trp) + 0.017 Tyr-tRNA(Tyr) + 0.546 ATP → 0.052 tRNA(Ala) + 1.092 GDP + 1.638 phosphate + 2.184 H+ + 0.005 tRNA(Cys) + 0.035 tRNA(Asp) + 0.04 tRNA(Glu) + 0.02 tRNA(Phe) + 0.04 tRNA(Gly) + 0.006 tRNA(His) + 0.039 tRNA(Ile) + 0.054 tRNA(Lys) + 0.044 tRNA(Leu) + 0.012 tRNA(Met) + 0.016 tRNA(Asn) + 0.015 tRNA(Pro) + 0.016 tRNA(Gln) + 0.022 tRNA(Arg) + 0.046 tRNA(Ser) + 0.028 tRNA(Thr) + 0.035 tRNA(Val) + 0.004 tRNA(Trp) + 0.017 tRNA(Tyr) + 0.546 capacity pm_translation + 0.546 ADP + 0.0273 capacity pm_folding + macromolecule YPR033C (P07263) in the cytoplasm. production reaction for YPR033C (µmol), no gene assigned.
- macromolecule YPR033C (P07263) [cytoplasm] + 5.31 fwd efficiency HISTRSm_enzyme [cytoplasm] → 0.546 compartment density for c [cytoplasm] + 0.546 compartment density for cell [cell]. HISTRSm_enzyme concentration (µmol), encoded by HTS1 [YPR033C].
- macromolecule YPR033C (P07263) [cytoplasm] + 23.0054 fwd efficiency HISTRS_enzyme [cytoplasm] → 0.546 compartment density for c [cytoplasm] + 0.546 compartment density for cell [cell]. HISTRS_enzyme concentration (µmol), encoded by HTS1 [YPR033C].
- 0.03 Ala-tRNA(Ala) + 0.74 GTP + 1.11 H2O + 0.007 Cys-tRNA(Cys) + 0.023 Asp-tRNA(Asp) + 0.027 Glu-tRNA(Glu) + 0.013 Phe-tRNA(Phe) + 0.035 Gly-tRNA(Gly) + 0.011 His-tRNA(His) + 0.024 Ile-tRNA(Ile) + 0.021 Lys-tRNA(Lys) + 0.02 Leu-tRNA(Leu) + 0.012 Met-tRNA(Met) + 0.015 Asn-tRNA(Asn) + 0.018 Pro-tRNA(Pro) + 0.012 Gln-tRNA(Gln) + 0.022 Arg-tRNA(Arg) + 0.021 Ser-tRNA(Ser) + 0.016 Thr-tRNA(Thr) + 0.015 Val-tRNA(Val) + 0.007 Trp-tRNA(Trp) + 0.021 Tyr-tRNA(Tyr) + 0.37 ATP → 0.03 tRNA(Ala) + 0.74 GDP + 1.11 phosphate + 1.48 H+ + 0.007 tRNA(Cys) + 0.023 tRNA(Asp) + 0.027 tRNA(Glu) + 0.013 tRNA(Phe) + 0.035 tRNA(Gly) + 0.011 tRNA(His) + 0.024 tRNA(Ile) + 0.021 tRNA(Lys) + 0.02 tRNA(Leu) + 0.012 tRNA(Met) + 0.015 tRNA(Asn) + 0.018 tRNA(Pro) + 0.012 tRNA(Gln) + 0.022 tRNA(Arg) + 0.021 tRNA(Ser) + 0.016 tRNA(Thr) + 0.015 tRNA(Val) + 0.007 tRNA(Trp) + 0.021 tRNA(Tyr) + 0.37 capacity pm_translation + 0.37 ADP + 0.0185 capacity pm_folding + macromolecule YPR035W (P32288) in the cytoplasm. production reaction for YPR035W (µmol), no gene assigned.
- 8 macromolecule YPR035W (P32288) [cytoplasm] + 200.447 fwd efficiency GLNS_enzyme [cytoplasm] → 2.96 compartment density for c [cytoplasm] + 2.96 compartment density for cell [cell]. GLNS_enzyme concentration (µmol), encoded by GLN1 [YPR035W].
- 0.023 Ala-tRNA(Ala) [cytoplasm] + 0.956 GTP [cytoplasm] + 1.434 H2O [cytoplasm] + 0.007 Cys-tRNA(Cys) [cytoplasm] + 0.031 Asp-tRNA(Asp) [cytoplasm] + 0.032 Glu-tRNA(Glu) [cytoplasm] + 0.017 Phe-tRNA(Phe) [cytoplasm] + 0.016 Gly-tRNA(Gly) [cytoplasm] + 0.011 His-tRNA(His) [cytoplasm] + 0.04 Ile-tRNA(Ile) [cytoplasm] + 0.041 Lys-tRNA(Lys) [cytoplasm] + 0.07 Leu-tRNA(Leu) [cytoplasm] + 0.005 Met-tRNA(Met) [cytoplasm] + 0.029 Asn-tRNA(Asn) [cytoplasm] + 0.009 Pro-tRNA(Pro) [cytoplasm] + 0.025 Gln-tRNA(Gln) [cytoplasm] + 0.015 Arg-tRNA(Arg) [cytoplasm] + 0.038 Ser-tRNA(Ser) [cytoplasm] + 0.021 Thr-tRNA(Thr) [cytoplasm] + 0.032 Val-tRNA(Val) [cytoplasm] + 0.005 Trp-tRNA(Trp) [cytoplasm] + 0.011 Tyr-tRNA(Tyr) [cytoplasm] + 0.478 ATP [cytoplasm] → 0.023 tRNA(Ala) [cytoplasm] + 0.956 GDP [cytoplasm] + 1.434 phosphate [cytoplasm] + 1.912 H+ [cytoplasm] + 0.007 tRNA(Cys) [cytoplasm] + 0.031 tRNA(Asp) [cytoplasm] + 0.032 tRNA(Glu) [cytoplasm] + 0.017 tRNA(Phe) [cytoplasm] + 0.016 tRNA(Gly) [cytoplasm] + 0.011 tRNA(His) [cytoplasm] + 0.04 tRNA(Ile) [cytoplasm] + 0.041 tRNA(Lys) [cytoplasm] + 0.07 tRNA(Leu) [cytoplasm] + 0.005 tRNA(Met) [cytoplasm] + 0.029 tRNA(Asn) [cytoplasm] + 0.009 tRNA(Pro) [cytoplasm] + 0.025 tRNA(Gln) [cytoplasm] + 0.015 tRNA(Arg) [cytoplasm] + 0.038 tRNA(Ser) [cytoplasm] + 0.021 tRNA(Thr) [cytoplasm] + 0.032 tRNA(Val) [cytoplasm] + 0.005 tRNA(Trp) [cytoplasm] + 0.011 tRNA(Tyr) [cytoplasm] + 0.478 capacity pm_translation [cytoplasm] + 0.478 ADP [cytoplasm] + 0.0239 capacity pm_folding [cytoplasm] + macromolecule YPR036W (P41807) [vacuole]. production reaction for YPR036W (µmol), no gene assigned.
- 0.011 Ala-tRNA(Ala) + 0.184 GTP + 0.276 H2O + 0.005 Cys-tRNA(Cys) + 0.001 Asp-tRNA(Asp) + 0.003 Glu-tRNA(Glu) + 0.001 Phe-tRNA(Phe) + 0.009 Gly-tRNA(Gly) + 0.001 His-tRNA(His) + 0.004 Ile-tRNA(Ile) + 0.011 Lys-tRNA(Lys) + 0.003 Leu-tRNA(Leu) + 0.002 Met-tRNA(Met) + 0.003 Gln-tRNA(Gln) + 0.01 Arg-tRNA(Arg) + 0.006 Ser-tRNA(Ser) + 0.009 Thr-tRNA(Thr) + 0.008 Val-tRNA(Val) + 0.001 Trp-tRNA(Trp) + 0.004 Tyr-tRNA(Tyr) + 0.092 ATP → 0.011 tRNA(Ala) + 0.184 GDP + 0.276 phosphate + 0.368 H+ + 0.005 tRNA(Cys) + 0.001 tRNA(Asp) + 0.003 tRNA(Glu) + 0.001 tRNA(Phe) + 0.009 tRNA(Gly) + 0.001 tRNA(His) + 0.004 tRNA(Ile) + 0.011 tRNA(Lys) + 0.003 tRNA(Leu) + 0.002 tRNA(Met) + 0.003 tRNA(Gln) + 0.01 tRNA(Arg) + 0.006 tRNA(Ser) + 0.009 tRNA(Thr) + 0.008 tRNA(Val) + 0.001 tRNA(Trp) + 0.004 tRNA(Tyr) + 0.092 capacity pm_translation + 0.092 ADP + 0.0046 capacity pm_folding + macromolecule YPR043W (P0CX25) in the cytoplasm. production reaction for YPR043W (µmol), no gene assigned.
- 0.013 Ala-tRNA(Ala) [cytoplasm] + 0.938 GTP [cytoplasm] + 1.876 H2O [cytoplasm] + 0.006 Cys-tRNA(Cys) [cytoplasm] + 0.032 Asp-tRNA(Asp) [cytoplasm] + 0.034 Glu-tRNA(Glu) [cytoplasm] + 0.019 Phe-tRNA(Phe) [cytoplasm] + 0.019 Gly-tRNA(Gly) [cytoplasm] + 0.014 His-tRNA(His) [cytoplasm] + 0.035 Ile-tRNA(Ile) [cytoplasm] + 0.04 Lys-tRNA(Lys) [cytoplasm] + 0.043 Leu-tRNA(Leu) [cytoplasm] + 0.013 Met-tRNA(Met) [cytoplasm] + 0.027 Asn-tRNA(Asn) [cytoplasm] + 0.02 Pro-tRNA(Pro) [cytoplasm] + 0.012 Gln-tRNA(Gln) [cytoplasm] + 0.028 Arg-tRNA(Arg) [cytoplasm] + 0.032 Ser-tRNA(Ser) [cytoplasm] + 0.028 Thr-tRNA(Thr) [cytoplasm] + 0.029 Val-tRNA(Val) [cytoplasm] + 0.01 Trp-tRNA(Trp) [cytoplasm] + 0.015 Tyr-tRNA(Tyr) [cytoplasm] + 0.938 ATP [cytoplasm] + 0.469 ATP [mitochondrion] + 0.469 H2O [mitochondrion] → 0.013 tRNA(Ala) [cytoplasm] + 0.938 GDP [cytoplasm] + 1.876 phosphate [cytoplasm] + 2.345 H+ [cytoplasm] + 0.006 tRNA(Cys) [cytoplasm] + 0.032 tRNA(Asp) [cytoplasm] + 0.034 tRNA(Glu) [cytoplasm] + 0.019 tRNA(Phe) [cytoplasm] + 0.019 tRNA(Gly) [cytoplasm] + 0.014 tRNA(His) [cytoplasm] + 0.035 tRNA(Ile) [cytoplasm] + 0.04 tRNA(Lys) [cytoplasm] + 0.043 tRNA(Leu) [cytoplasm] + 0.013 tRNA(Met) [cytoplasm] + 0.027 tRNA(Asn) [cytoplasm] + 0.02 tRNA(Pro) [cytoplasm] + 0.012 tRNA(Gln) [cytoplasm] + 0.028 tRNA(Arg) [cytoplasm] + 0.032 tRNA(Ser) [cytoplasm] + 0.028 tRNA(Thr) [cytoplasm] + 0.029 tRNA(Val) [cytoplasm] + 0.01 tRNA(Trp) [cytoplasm] + 0.015 tRNA(Tyr) [cytoplasm] + 0.469 capacity pm_translation [cytoplasm] + 0.938 ADP [cytoplasm] + 0.02345 capacity pm_folding [cytoplasm] + 0.02345 capacity pm_tom_translocation [cytoplasm] + 0.469 ADP [mitochondrion] + 0.469 phosphate [mitochondrion] + 0.469 H+ [mitochondrion] + 0.02345 capacity pm_tim23_translocation [cytoplasm] + macromolecule YPR047W (P08425) [mitochondrion]. production reaction for YPR047W (µmol), no gene assigned.
- macromolecule YPR047W (P08425) [mitochondrion] + 4.446 fwd efficiency PHETRSm_enzyme [cytoplasm] → 0.469 compartment density for m [mitochondrion] + 0.469 compartment density for cell [cell]. PHETRSm_enzyme concentration (µmol), encoded by MSF1 [YPR047W].
- 0.027 Ala-tRNA(Ala) [cytoplasm] + 0.614 GTP [cytoplasm] + 1.228 H2O [cytoplasm] + 0.005 Cys-tRNA(Cys) [cytoplasm] + 0.009 Asp-tRNA(Asp) [cytoplasm] + 0.014 Glu-tRNA(Glu) [cytoplasm] + 0.016 Phe-tRNA(Phe) [cytoplasm] + 0.031 Gly-tRNA(Gly) [cytoplasm] + 0.007 His-tRNA(His) [cytoplasm] + 0.014 Ile-tRNA(Ile) [cytoplasm] + 0.017 Lys-tRNA(Lys) [cytoplasm] + 0.035 Leu-tRNA(Leu) [cytoplasm] + 0.009 Met-tRNA(Met) [cytoplasm] + 0.013 Asn-tRNA(Asn) [cytoplasm] + 0.016 Pro-tRNA(Pro) [cytoplasm] + 0.012 Gln-tRNA(Gln) [cytoplasm] + 0.016 Arg-tRNA(Arg) [cytoplasm] + 0.016 Ser-tRNA(Ser) [cytoplasm] + 0.023 Thr-tRNA(Thr) [cytoplasm] + 0.018 Val-tRNA(Val) [cytoplasm] + 0.002 Trp-tRNA(Trp) [cytoplasm] + 0.007 Tyr-tRNA(Tyr) [cytoplasm] + 0.614 ATP [cytoplasm] + 0.307 ATP [mitochondrion] + 0.307 H2O [mitochondrion] → 0.027 tRNA(Ala) [cytoplasm] + 0.614 GDP [cytoplasm] + 1.228 phosphate [cytoplasm] + 1.535 H+ [cytoplasm] + 0.005 tRNA(Cys) [cytoplasm] + 0.009 tRNA(Asp) [cytoplasm] + 0.014 tRNA(Glu) [cytoplasm] + 0.016 tRNA(Phe) [cytoplasm] + 0.031 tRNA(Gly) [cytoplasm] + 0.007 tRNA(His) [cytoplasm] + 0.014 tRNA(Ile) [cytoplasm] + 0.017 tRNA(Lys) [cytoplasm] + 0.035 tRNA(Leu) [cytoplasm] + 0.009 tRNA(Met) [cytoplasm] + 0.013 tRNA(Asn) [cytoplasm] + 0.016 tRNA(Pro) [cytoplasm] + 0.012 tRNA(Gln) [cytoplasm] + 0.016 tRNA(Arg) [cytoplasm] + 0.016 tRNA(Ser) [cytoplasm] + 0.023 tRNA(Thr) [cytoplasm] + 0.018 tRNA(Val) [cytoplasm] + 0.002 tRNA(Trp) [cytoplasm] + 0.007 tRNA(Tyr) [cytoplasm] + 0.307 capacity pm_translation [cytoplasm] + 0.614 ADP [cytoplasm] + 0.01535 capacity pm_folding [cytoplasm] + 0.01535 capacity pm_tom_translocation [cytoplasm] + 0.307 ADP [mitochondrion] + 0.307 phosphate [mitochondrion] + 0.307 H+ [mitochondrion] + 0.01535 capacity pm_tim22_translocation [cytoplasm] + macromolecule YPR058W (P32331) [mitochondrial membrane]. production reaction for YPR058W (µmol), no gene assigned.
- macromolecule YPR058W (P32331) [mitochondrial membrane] + 26.7358 fwd efficiency GLYtm_enzyme [cytoplasm] + 240.623 rev efficiency GLYtm_enzyme [cytoplasm] → 0.307 compartment density for mm [mitochondrial membrane] + 0.307 compartment density for cell [cell]. GLYtm_enzyme concentration (µmol), encoded by YMC1 [YPR058W].
- 0.011 Ala-tRNA(Ala) + 0.512 GTP + 0.768 H2O + 0.002 Cys-tRNA(Cys) + 0.014 Asp-tRNA(Asp) + 0.027 Glu-tRNA(Glu) + 0.014 Phe-tRNA(Phe) + 0.008 Gly-tRNA(Gly) + 0.004 His-tRNA(His) + 0.027 Ile-tRNA(Ile) + 0.023 Lys-tRNA(Lys) + 0.02 Leu-tRNA(Leu) + 0.003 Met-tRNA(Met) + 0.013 Asn-tRNA(Asn) + 0.016 Pro-tRNA(Pro) + 0.005 Gln-tRNA(Gln) + 0.015 Arg-tRNA(Arg) + 0.017 Ser-tRNA(Ser) + 0.011 Thr-tRNA(Thr) + 0.015 Val-tRNA(Val) + 0.001 Trp-tRNA(Trp) + 0.01 Tyr-tRNA(Tyr) + 0.256 ATP → 0.011 tRNA(Ala) + 0.512 GDP + 0.768 phosphate + 1.024 H+ + 0.002 tRNA(Cys) + 0.014 tRNA(Asp) + 0.027 tRNA(Glu) + 0.014 tRNA(Phe) + 0.008 tRNA(Gly) + 0.004 tRNA(His) + 0.027 tRNA(Ile) + 0.023 tRNA(Lys) + 0.02 tRNA(Leu) + 0.003 tRNA(Met) + 0.013 tRNA(Asn) + 0.016 tRNA(Pro) + 0.005 tRNA(Gln) + 0.015 tRNA(Arg) + 0.017 tRNA(Ser) + 0.011 tRNA(Thr) + 0.015 tRNA(Val) + 0.001 tRNA(Trp) + 0.01 tRNA(Tyr) + 0.256 capacity pm_translation + 0.256 ADP + 0.0128 capacity pm_folding + macromolecule YPR060C (P32178) in the cytoplasm. production reaction for YPR060C (µmol), no gene assigned.
- macromolecule YPR060C (P32178) [cytoplasm] + 57.7157 fwd efficiency CHORM_enzyme [cytoplasm] → 0.256 compartment density for c [cytoplasm] + 0.256 compartment density for cell [cell]. CHORM_enzyme concentration (µmol), encoded by ARO7 [YPR060C].
- 0.006 Ala-tRNA(Ala) + 0.316 GTP + 0.474 H2O + 0.006 Cys-tRNA(Cys) + 0.01 Asp-tRNA(Asp) + 0.013 Glu-tRNA(Glu) + 0.004 Phe-tRNA(Phe) + 0.021 Gly-tRNA(Gly) + 0.003 His-tRNA(His) + 0.01 Ile-tRNA(Ile) + 0.013 Lys-tRNA(Lys) + 0.009 Leu-tRNA(Leu) + 0.007 Met-tRNA(Met) + 0.006 Asn-tRNA(Asn) + 0.004 Pro-tRNA(Pro) + 0.005 Gln-tRNA(Gln) + 0.007 Arg-tRNA(Arg) + 0.006 Ser-tRNA(Ser) + 0.009 Thr-tRNA(Thr) + 0.011 Val-tRNA(Val) + 0.002 Trp-tRNA(Trp) + 0.006 Tyr-tRNA(Tyr) + 0.001 Zn(2+) + 0.158 ATP → 0.006 tRNA(Ala) + 0.316 GDP + 0.474 phosphate + 0.632 H+ + 0.006 tRNA(Cys) + 0.01 tRNA(Asp) + 0.013 tRNA(Glu) + 0.004 tRNA(Phe) + 0.021 tRNA(Gly) + 0.003 tRNA(His) + 0.01 tRNA(Ile) + 0.013 tRNA(Lys) + 0.009 tRNA(Leu) + 0.007 tRNA(Met) + 0.006 tRNA(Asn) + 0.004 tRNA(Pro) + 0.005 tRNA(Gln) + 0.007 tRNA(Arg) + 0.006 tRNA(Ser) + 0.009 tRNA(Thr) + 0.011 tRNA(Val) + 0.002 tRNA(Trp) + 0.006 tRNA(Tyr) + 0.158 capacity pm_translation + 0.158 ADP + 0.0079 capacity pm_folding + macromolecule YPR062W (Q12178) in the cytoplasm. production reaction for YPR062W (µmol), no gene assigned.
- macromolecule YPR062W (Q12178) [cytoplasm] + 55.35 fwd efficiency r_4764_enzyme [cytoplasm] → 0.158 compartment density for c [cytoplasm] + 0.158 compartment density for cell [cell]. r_4764_enzyme concentration (µmol), encoded by FCY1 [YPR062W].
- macromolecule YPR062W (Q12178) [cytoplasm] + 72.936 fwd efficiency CSND_enzyme [cytoplasm] → 0.158 compartment density for c [cytoplasm] + 0.158 compartment density for cell [cell]. CSND_enzyme concentration (µmol), encoded by FCY1 [YPR062W].
- 0.019 Ala-tRNA(Ala) + 0.586 GTP + 0.879 H2O + 0.004 Cys-tRNA(Cys) + 0.017 Asp-tRNA(Asp) + 0.026 Glu-tRNA(Glu) + 0.012 Phe-tRNA(Phe) + 0.014 Gly-tRNA(Gly) + 0.01 His-tRNA(His) + 0.02 Ile-tRNA(Ile) + 0.024 Lys-tRNA(Lys) + 0.023 Leu-tRNA(Leu) + 0.007 Met-tRNA(Met) + 0.009 Asn-tRNA(Asn) + 0.014 Pro-tRNA(Pro) + 0.01 Gln-tRNA(Gln) + 0.007 Arg-tRNA(Arg) + 0.017 Ser-tRNA(Ser) + 0.02 Thr-tRNA(Thr) + 0.023 Val-tRNA(Val) + 0.005 Trp-tRNA(Trp) + 0.012 Tyr-tRNA(Tyr) + 0.293 ATP → 0.019 tRNA(Ala) + 0.586 GDP + 0.879 phosphate + 1.172 H+ + 0.004 tRNA(Cys) + 0.017 tRNA(Asp) + 0.026 tRNA(Glu) + 0.012 tRNA(Phe) + 0.014 tRNA(Gly) + 0.01 tRNA(His) + 0.02 tRNA(Ile) + 0.024 tRNA(Lys) + 0.023 tRNA(Leu) + 0.007 tRNA(Met) + 0.009 tRNA(Asn) + 0.014 tRNA(Pro) + 0.01 tRNA(Gln) + 0.007 tRNA(Arg) + 0.017 tRNA(Ser) + 0.02 tRNA(Thr) + 0.023 tRNA(Val) + 0.005 tRNA(Trp) + 0.012 tRNA(Tyr) + 0.293 capacity pm_translation + 0.293 ADP + 0.01465 capacity pm_folding + macromolecule YPR069C (Q12074) in the cytoplasm. production reaction for YPR069C (µmol), no gene assigned.